Pathway: Phenylalanine, tyrosine and tryptophan biosynthesis - Streptococcus equi subsp. equi 4047
KEGG pathway seu00400
Organism: Streptococcus equi subsp. equi 4047 (Prokaryotes > Bacteria > Bacilli > Streptococcus)
Genes are placed on KEGG's reference pathway by orthology. The organism may not use every step.
Class: Metabolism > Amino acid metabolism

Shikimate pathway, phosphoenolpyruvate + erythrose-4P => chorismate (module M00022, partly present)
Step 1: Phosphoenolpyruvate + D-Erythrose 4-phosphate => 2-Dehydro-3-deoxy-D-arabino-heptonate 7-phosphate. Phosphoenolpyruvate + D-Erythrose 4-phosphate + H2O <=> 2-Dehydro-3-deoxy-D-arabino-heptonate 7-phosphate + Orthophosphate (R01826, EC 2.5.1.54). Catalysed by 3-deoxy-7-phosphoheptulonate synthase: SEQ_1678.
Step 2: 2-Dehydro-3-deoxy-D-arabino-heptonate 7-phosphate => 3-Dehydroquinate. 2-Dehydro-3-deoxy-D-arabino-heptonate 7-phosphate <=> 3-Dehydroquinate + Orthophosphate (R03083, EC 4.2.3.4). Catalysed by 3-dehydroquinate synthase: SEQ_1679.
Step 3: 3-Dehydroquinate <=> 3-Dehydroshikimate. 3-Dehydroquinate <=> 3-Dehydroshikimate + H2O (R03084, EC 4.2.1.10). Catalysed by 3-dehydroquinate dehydratase I: SEQ_0991.
Step 4: 3-Dehydroshikimate <=> Shikimate. Reaction R02413. No gene is listed for this step.
Step 5: Shikimate => Shikimate 3-phosphate. ATP + Shikimate <=> ADP + Shikimate 3-phosphate (R02412, EC 2.7.1.71). Catalysed by shikimate kinase: SEQ_0727.
Step 6: Shikimate 3-phosphate <=> 5-O-(1-Carboxyvinyl)-3-phosphoshikimate. Phosphoenolpyruvate + Shikimate 3-phosphate <=> Orthophosphate + 5-O-(1-Carboxyvinyl)-3-phosphoshikimate (R03460, EC 2.5.1.19). Catalysed by 3-phosphoshikimate 1-carboxyvinyltransferase: SEQ_0726.
Step 7: 5-O-(1-Carboxyvinyl)-3-phosphoshikimate => Chorismate. 5-O-(1-Carboxyvinyl)-3-phosphoshikimate <=> Chorismate + Orthophosphate (R01714, EC 4.2.3.5). Catalysed by chorismate synthase: SEQ_0992.

Further reactions
- Chorismate => Anthranilate. Chorismate + Ammonia <=> Anthranilate + Pyruvate + H2O (R00985, EC 4.1.3.27). Catalysed by anthranilate synthase component II: SEQ_2031.
- Chorismate => Anthranilate. Chorismate + L-Glutamine <=> Anthranilate + Pyruvate + L-Glutamate (R00986, EC 4.1.3.27). Catalysed by anthranilate synthase component II: SEQ_2031.
- Chorismate <=> Prephenate (R01715, EC 5.4.99.5). Catalysed by chorismate mutase: SEQ_0879.
